Organism: Mus musculus
Category: Metabolic
Propagated by homology from PW024020

Summary
A triglyceride (TG, triacylglycerol, TAG, or triacylglyceride) is an ester derived from glycerol and three fatty acids. Triglycerides are the main constituents of body fat in humans and other animals, as well as vegetable fat. They are also present in the blood to enable the bidirectional transference of adipose fat and blood glucose from the liver, and are a major component of human skin oils. (Wikipedia) De novo biosynthesis of triglycerides is also known as the phosphatidic acid pathway, and it is mainly associated with the liver and adipose tissue. All membrane-localized enzymes are coloured dark green in the image. First, dihydroxyacetone phosphate (or glycerone phosphate) from glycolysis is used by the cytosolic enzyme glycerol-3-phosphate dehydrogenase [NAD(+)] to synthesize sn-glycerol 3-phosphate. Second, the mitochondrial outer membrane enzyme glycerol-3-phosphate acyltransferase esterifies an acyl-group to the sn-1 position of sn-glycerol 3-phosphate to form 1-acyl-sn-glycerol 3-phosphate (lysophosphatidic acid or LPA). The next three steps are localized to the endoplasmic reticulum membrane. The enzyme 1-acyl-sn-glycerol-3-phosphate acyltransferase converts LPA into phosphatidic acid (1,2-diacyl-sn-glycerol 3-phosphate) by esterifying an acyl-group to the sn-2 position of the glycerol backbone. Next, magnesium-dependent phosphatidate phosphatase catalyzes the conversion of phosphatidic acid into diacylglycerol. Last, the enzyme diacylglycerol O-acyltransferase synthesizes triacylglycerol from diacylglycerol and a fatty acyl-CoA.

Proteins
Glycerol-3-phosphate dehydrogenase [NAD(+)], cytoplasmic (Gpd1, P13707); Glycerol-3-phosphate dehydrogenase [NAD(+)], cytoplasmic (Gpd1, Q5DTS5); Glycerol-3-phosphate acyltransferase; 1-acyl-sn-glycerol-3-phosphate acyltransferase

Genes in the diagram
Gpam, Agpat1, Lpin1, Dgat1

Metabolites
Coenzyme A; DG(20:3(5Z,8Z,11Z)/18:1(9Z)/0:0); Dihydroxyacetone phosphate; Erucoyl-CoA; Glycerol 3-phosphate; Hydrogen Ion; LysoPA(20:3(5Z,8Z,11Z)/0:0); Meadoyl-CoA; NAD; NADH; Oleoyl-CoA; PA(20:3(5Z,8Z,11Z)/18:1(9Z)); Phosphate; TG(20:3(5Z,8Z,11Z)/18:1(9Z)/22:1(13Z)); Water

Reactions among these elements
1. Dihydroxyacetone phosphate + NADH => Glycerol 3-phosphate + NAD; enzyme: Glycerol-3-phosphate dehydrogenase [NAD(+)], cytoplasmic (Gpd1)
2. Meadoyl-CoA + Glycerol 3-phosphate => Coenzyme A + LysoPA(20:3(5Z,8Z,11Z)/0:0); enzyme: Glycerol-3-phosphate acyltransferase (Gpam)
3. LysoPA(20:3(5Z,8Z,11Z)/0:0) + Oleoyl-CoA => Coenzyme A + PA(20:3(5Z,8Z,11Z)/18:1(9Z)); enzyme: 1-Acyl-sn-glycerol-3-phosphate acyltransferase
4. PA(20:3(5Z,8Z,11Z)/18:1(9Z)) + Water => DG(20:3(5Z,8Z,11Z)/18:1(9Z)/0:0) + Phosphate; enzyme: Phosphatidate phosphatase
5. DG(20:3(5Z,8Z,11Z)/18:1(9Z)/0:0) + Erucoyl-CoA => TG(20:3(5Z,8Z,11Z)/18:1(9Z)/22:1(13Z)) + Coenzyme A; enzyme: Diacylglycerol O-acyltransferase

Pathway: De Novo Triacylglycerol Biosynthesis TG(20:3(5Z,8Z,11Z)/18:1(9Z)/22:1(13Z)) (PW138242)